A KEGG organism pathway
Organism: Sulfitobacter sp. TCYB15 (Prokaryotes > Bacteria > Alphaproteobacteria > Sulfitobacter)
Derived from the reference map by orthology, which does not show that the pathway is active here.
Only part of this genome's gene assignments is listed here.

[Reaction sequence 1 (genes listed for only part of it)]
Step 1: Chorismate <=> 4-Hydroxybenzoate. Reaction R01302.
Step 2: 4-Hydroxybenzoate + all-trans-Polyprenyl diphosphate => 4-Hydroxy-3-polyprenylbenzoate. all-trans-Polyprenyl diphosphate + 4-Hydroxybenzoate <=> 4-Hydroxy-3-polyprenylbenzoate + Diphosphate (R05000, EC 2.5.1.39). Catalysed by 4-hydroxybenzoate polyprenyltransferase: ubiA (ABM428_13200).
Step 3: 4-Hydroxy-3-polyprenylbenzoate => 2-Polyprenylphenol. Reaction R04985.
Step 4: 2-Polyprenylphenol => 2-Polyprenyl-6-hydroxyphenol. Reaction R08768.
Step 5: 2-Polyprenyl-6-hydroxyphenol => 2-Polyprenyl-6-methoxyphenol. 2-Polyprenyl-6-hydroxyphenol + S-Adenosyl-L-methionine <=> 2-Polyprenyl-6-methoxyphenol + S-Adenosyl-L-homocysteine (R08769, EC 2.1.1.222). Catalysed by 2-polyprenyl-6-hydroxyphenyl methylase / 3-demethylubiquinone-9 3-methyltransferase: ubiG (ABM428_02095).
Step 6: 2-Polyprenyl-6-methoxyphenol => 2-Methoxy-6-all-trans-polyprenyl-1,4-benzoquinol. 2-Polyprenyl-6-methoxyphenol + Oxygen <=> 2-Methoxy-6-all-trans-polyprenyl-1,4-benzoquinol + H2O (R12658, EC 1.14.13.-). Catalysed by 2-octaprenyl-6-methoxyphenol hydroxylase: ABM428_00665.
Step 7: 2-Methoxy-6-all-trans-polyprenyl-1,4-benzoquinol => 5-Methoxy-2-methyl-3-(all-trans-polyprenyl)benzene-1,4-diol. S-Adenosyl-L-methionine + 2-Methoxy-6-all-trans-polyprenyl-1,4-benzoquinol <=> S-Adenosyl-L-homocysteine + 5-Methoxy-2-methyl-3-(all-trans-polyprenyl)benzene-1,4-diol (R09737, EC 2.1.1.201). Catalysed by demethylmenaquinone methyltransferase / 2-methoxy-6-polyprenyl-1,4-benzoquinol methylase: ubiE (ABM428_14400).
Step 8: 5-Methoxy-2-methyl-3-(all-trans-polyprenyl)benzene-1,4-diol => 3-Demethylubiquinol. Reaction R12067.
Step 9: 3-Demethylubiquinol => Ubiquinol. S-Adenosyl-L-methionine + 3-Demethylubiquinol <=> S-Adenosyl-L-homocysteine + Ubiquinol (R12657, EC 2.1.1.64). Catalysed by 2-polyprenyl-6-hydroxyphenyl methylase / 3-demethylubiquinone-9 3-methyltransferase: ubiG.

[Further reactions]
- Demethylmenaquinol => Menaquinol. Demethylmenaquinol + S-Adenosyl-L-methionine <=> Menaquinol + S-Adenosyl-L-homocysteine (R09736, EC 2.1.1.163). Catalysed by demethylmenaquinone methyltransferase / 2-methoxy-6-polyprenyl-1,4-benzoquinol methylase: ubiE.
- 2-Polyprenyl-6-methoxyphenol + Oxygen <=> 2-Polyprenyl-6-methoxy-1,4-benzoquinone + H2O (R08773, EC 1.14.13.-). Catalysed by 2-octaprenyl-6-methoxyphenol hydroxylase: ABM428_00665.
- 2-Polyprenyl-6-methoxy-1,4-benzoquinone + S-Adenosyl-L-methionine <=> 2-Polyprenyl-3-methyl-6-methoxy-1,4-benzoquinone + S-Adenosyl-L-homocysteine (R08774). Catalysed by demethylmenaquinone methyltransferase / 2-methoxy-6-polyprenyl-1,4-benzoquinol methylase: ubiE.

This pathway is Ubiquinone and other terpenoid-quinone biosynthesis - Sulfitobacter sp. TCYB15.
KEGG pathway suly00130
Class: Metabolism > Metabolism of cofactors and vitamins
